Vitamins and Cofactor Biosynthesis in an organism or community that the file does not name
Subsystem of SRR9206025.asm1 (Gibbons-Lab/2021_microbiome_course_data), a genome-scale metabolic model of an organism or community that the file does not name. It holds 4 reactions and 2 genes.
The model file names no subsystems; reactions are grouped by the subsystem or pathway that their identifiers have in BiGG, VMH, KEGG or MetaCyc, so a group may be only a fragment of its pathway.

1. Hydroxymethylpyrimidine kinase (CTP) (HMPK2)
   4-Amino-5-hydroxymethyl-2-methylpyrimidine + CTP → 4-Amino-2-methyl-5-phosphomethylpyrimidine + CDP + H+  (cytosol)
   Genes: k141_93_5
   MetaNetX MNXR143165

2. Hydroxymethylpyrimidine kinase (UTP) (HMPK3)
   4-Amino-5-hydroxymethyl-2-methylpyrimidine + UTP → 4-Amino-2-methyl-5-phosphomethylpyrimidine + H+ + UDP  (cytosol)
   Genes: k141_93_5
   MetaNetX MNXR143166

3. Hydroxymethylpyrimidine kinase (GTP) (HMPK4)
   4-Amino-5-hydroxymethyl-2-methylpyrimidine + GTP → 4-Amino-2-methyl-5-phosphomethylpyrimidine + GDP + H+  (cytosol)
   Genes: k141_93_5
   MetaNetX MNXR143167

4. Phosphopantothenate-cysteine ligase (PPNCL), EC 6.3.2.5
   D-4'-Phosphopantothenate + CTP + L-Cysteine → N-((R)-4-Phosphopantothenoyl)-L-cysteine + CDP + H+ + Phosphate  (cytosol)
   Genes: k141_135_161
   MetaNetX MNXR103118